SRR9220304.asm1 (Gibbons-Lab/2021_microbiome_course_data): Lysine metabolism
Organism: an organism or community that the file does not name
5 reactions and 4 genes.
The model file names no subsystems; reactions are grouped by the subsystem or pathway that their identifiers have in BiGG, VMH, KEGG or MetaCyc, so a group may be only a fragment of its pathway.

reaction | equation | compartment | EC | gene rule | PMID
L-aminoadipate-semialdehyde dehydrogenase (NADH) | L 2 Aminoadipate 6 semialdehyde + H2O + Nicotinamide adenine dinucleotide -> L 2 Aminoadipate + 2 H+ + Nicotinamide adenine dinucleotide - reduced | cytosol | 1.2.1.31 | - | -
2 aminoadipate transaminase | 2 Oxoadipate + L-Glutamate <-> L 2 Aminoadipate + 2-Oxoglutarate | cytosol | 2.6.1.39 | k141_29_20 or k141_64_48 or k141_71_150 | -
5-aminopentanoate:2-oxoglutarate aminotransferase | 5-Aminopentanoate + 2-Oxoglutarate <-> L-Glutamate + 5-Oxopentanoate | cytosol | 2.6.1.48 | - | -
Glutarate-semialdehyde:NAD+ oxidoreductase | H2O + Nicotinamide adenine dinucleotide + 5-Oxopentanoate <-> Glutarate + 2 H+ + Nicotinamide adenine dinucleotide - reduced | cytosol | 1.2.1.20 | - | -
Glutaryl-CoA synthetase | ATP + Coenzyme A + Glutarate -> ADP + Glutaryl-CoA mitochondria + Phosphate | cytosol | 6.2.1.6 | k141_64_28 | -